A KEGG organism pathway
Organism: Escherichia coli O26:H11 11368 (EHEC) (Prokaryotes > Bacteria > Enterobacteria > Escherichia) (part 2 of 2)
Genes are placed on KEGG's reference pathway by orthology. The organism may not use every step.

## Further reactions
Succinate semialdehyde <=> Succinate. Succinate semialdehyde + NAD+ + H2O <=> Succinate + NADH + H+ (R00713, EC 1.2.1.16, 1.2.1.24). Catalysed by succinate-semialdehyde dehydrogenase / glutarate-semialdehyde dehydrogenase: gabD; succinate-semialdehyde dehydrogenase: yneI (ECO26_2126).
Succinate semialdehyde <=> Succinate. Succinate semialdehyde + NADP+ + H2O <=> Succinate + NADPH + H+ (R00714, EC 1.2.1.16, 1.2.1.79). Catalysed by succinate-semialdehyde dehydrogenase / glutarate-semialdehyde dehydrogenase: gabD; succinate-semialdehyde dehydrogenase: yneI.
(S)-3-Hydroxybutanoyl-CoA <=> Acetoacetyl-CoA. (S)-3-Hydroxybutanoyl-CoA + NADP+ <=> Acetoacetyl-CoA + NADPH + H+ (R01976, EC 1.1.1.157). Catalysed by 3-hydroxybutyryl-CoA dehydrogenase: paaH.
L-Glutamate <=> L-Glutamine. 2 L-Glutamate + NADP+ <=> L-Glutamine + 2-Oxoglutarate + NADPH + H+ (R00114, EC 1.4.1.13). Catalysed by glutamate synthase (NADPH) large chain: gltB; glutamate synthase (NADPH) small chain: gltD.
2-Oxoglutarate <=> Succinyl-CoA. 2-Oxoglutarate + CoA + NAD+ <=> Succinyl-CoA + CO2 + NADH + H+ (R08549, EC 1.2.1.105). Catalysed by 2-oxoglutarate dehydrogenase E1 component: sucA (ECO26_0786); dihydrolipoyl dehydrogenase: lpd; 2-oxoglutarate dehydrogenase E2 component (dihydrolipoamide succinyltransferase): sucB (ECO26_0787).
L-Glutamate <=> 4-Aminobutanoate. L-Glutamate <=> 4-Aminobutanoate + CO2 (R00261, EC 4.1.1.15). Catalysed by glutamate decarboxylase: gadB (ECO26_2091), gadA (ECO26_4607).
4-Aminobutanoate <=> Succinate semialdehyde. 4-Aminobutanoate + 2-Oxoglutarate <=> Succinate semialdehyde + L-Glutamate (R01648, EC 2.6.1.19). Catalysed by 4-aminobutyrate aminotransferase: puuE (ECO26_1869); 4-aminobutyrate aminotransferase / (S)-3-amino-2-methylpropionate transaminase / 5-aminovalerate transaminase: gabT.
L-Glutamate <=> L-Glutamyl-tRNA(Glu). tRNA(Glu) + L-Glutamate + ATP <=> L-Glutamyl-tRNA(Glu) + Diphosphate + AMP (R05578, EC 6.1.1.17). Catalysed by glutamyl-tRNA synthetase: gltX (ECO26_3456).
L-Glutamyl-tRNA(Glu) <=> (S)-4-Amino-5-oxopentanoate. L-Glutamyl-tRNA(Glu) + NADPH + H+ <=> (S)-4-Amino-5-oxopentanoate + tRNA(Glu) + NADP+ (R04109, EC 1.2.1.70). Catalysed by glutamyl-tRNA reductase: hemA (ECO26_1723).
(S)-4-Amino-5-oxopentanoate <=> 5-Aminolevulinate. 5-Aminolevulinate <=> (S)-4-Amino-5-oxopentanoate (R02272, EC 5.4.3.8). Catalysed by glutamate-1-semialdehyde 2,1-aminomutase: hemL (ECO26_0157).
5-Aminolevulinate <=> Porphobilinogen. 2 5-Aminolevulinate <=> Porphobilinogen + 2 H2O (R00036, EC 4.2.1.24). Catalysed by porphobilinogen synthase: hemB (ECO26_0402).
Porphobilinogen <=> Hydroxymethylbilane. 4 Porphobilinogen + H2O <=> Hydroxymethylbilane + 4 Ammonia (R00084, EC 2.5.1.61). Catalysed by hydroxymethylbilane synthase: hemC (ECO26_4784).
Hydroxymethylbilane <=> Uroporphyrinogen III. Hydroxymethylbilane <=> Uroporphyrinogen III + H2O (R03165, EC 4.2.1.75). Catalysed by uroporphyrinogen-III synthase: hemD (ECO26_4785).
Uroporphyrinogen III <=> Precorrin 2. 2 S-Adenosyl-L-methionine + Uroporphyrinogen III <=> 2 S-Adenosyl-L-homocysteine + Precorrin 2 (R03194, EC 2.1.1.107). Catalysed by uroporphyrin-III C-methyltransferase / precorrin-2 dehydrogenase / sirohydrochlorin ferrochelatase: cysG (ECO26_4457); uroporphyrin-III C-methyltransferase: hemX (ECO26_4786).
Precorrin 2 <=> Sirohydrochlorin. Precorrin 2 + NAD+ <=> Sirohydrochlorin + NADH + H+ (R03947, EC 1.3.1.76). Catalysed by uroporphyrin-III C-methyltransferase / precorrin-2 dehydrogenase / sirohydrochlorin ferrochelatase: cysG.
Isocitrate <=> Glyoxylate. Isocitrate <=> Succinate + Glyoxylate (R00479, EC 4.1.3.1). Catalysed by isocitrate/methylisocitrate lyase: aceA.
3-Phospho-D-glycerate <=> 3-Phosphonooxypyruvate. 3-Phospho-D-glycerate + NAD+ <=> 3-Phosphonooxypyruvate + NADH + H+ (R01513, EC 1.1.1.95). Catalysed by D-3-phosphoglycerate dehydrogenase / 2-oxoglutarate reductase: ECO26_3884, serA (ECO26_4001).
Glycerone phosphate <=> Methylglyoxal. Glycerone phosphate <=> Methylglyoxal + Orthophosphate (R01016, EC 4.2.3.3). Catalysed by methylglyoxal synthase: mgsA (ECO26_1090).
D-Ribose 5-phosphate <=> 5-Phospho-alpha-D-ribose 1-diphosphate. ATP + D-Ribose 5-phosphate <=> AMP + 5-Phospho-alpha-D-ribose 1-diphosphate (R01049, EC 2.7.6.1). Catalysed by ribose-phosphate pyrophosphokinase: prsA (ECO26_1720).
L-Lysine <=> N6-Hydroxy-L-lysine. L-Lysine + Oxygen + NADPH + H+ <=> N6-Hydroxy-L-lysine + NADP+ + H2O (R00448, EC 1.14.13.59). Catalysed by lysine N6-hydroxylase: iucD (ECO26_1348).
N6-Hydroxy-L-lysine <=> N6-Acetyl-N6-hydroxy-L-lysine. Acetyl-CoA + N6-Hydroxy-L-lysine <=> CoA + N6-Acetyl-N6-hydroxy-L-lysine (R03168, EC 2.3.1.102). Catalysed by acetyl CoA:N6-hydroxylysine acetyl transferase: iucB (ECO26_1346).
N6-Acetyl-N6-hydroxy-L-lysine <=> N2-Citryl-N6-acetyl-N6-hydroxy-L-lysine. Citrate + N6-Acetyl-N6-hydroxy-L-lysine + ATP <=> N2-Citryl-N6-acetyl-N6-hydroxy-L-lysine + AMP + Diphosphate (R10090, EC 6.3.2.38). Catalysed by N2-citryl-N6-acetyl-N6-hydroxylysine synthase: iucA (ECO26_1345).
N2-Citryl-N6-acetyl-N6-hydroxy-L-lysine <=> Aerobactin. N2-Citryl-N6-acetyl-N6-hydroxy-L-lysine + N6-Acetyl-N6-hydroxy-L-lysine + ATP <=> Aerobactin + AMP + Diphosphate (R10091, EC 6.3.2.39). Catalysed by aerobactin synthase: iucC (ECO26_1347).
L-Serine <=> O-Acetyl-L-serine. L-Serine + Acetyl-CoA <=> O-Acetyl-L-serine + CoA (R00586, EC 2.3.1.30). Catalysed by serine O-acetyltransferase: cysE (ECO26_4990).
Hydrogen sulfide + O-Acetyl-L-serine <=> Acetate + L-Cysteine. O-Acetyl-L-serine + Hydrogen sulfide <=> L-Cysteine + Acetate (R00897, EC 2.5.1.47). Catalysed by cysteine synthase: cysK (ECO26_3467).
L-Serine <=> 5,10-Methylenetetrahydromethanopterin. L-Serine + 5,6,7,8-Tetrahydromethanopterin <=> 5,10-Methylenetetrahydromethanopterin + Glycine + H2O (R09099, EC 2.1.2.1). Catalysed by glycine hydroxymethyltransferase: glyA.
2-Phospho-D-glycerate <=> 3-Phospho-D-glycerate (R01518, EC 5.4.2.11, 5.4.2.12). Catalysed by 2,3-bisphosphoglycerate-dependent phosphoglycerate mutase: gpmA (ECO26_0809); 2,3-bisphosphoglycerate-independent phosphoglycerate mutase: gpmI (ECO26_4985); 2,3-bisphosphoglycerate-dependent phosphoglycerate mutase: ytjC (ECO26_5601).
alpha-D-Glucose 6-phosphate <=> beta-D-Fructose 6-phosphate (R02740, EC 5.3.1.9). Catalysed by glucose-6-phosphate isomerase: pgi.
4-Hydroxybenzoate <=> Phenol. 4-Hydroxybenzoate <=> Phenol + CO2 (R01238, EC 4.1.1.61). Catalysed by vanillate/4-hydroxybenzoate decarboxylase subunit C: ECO26_3807; flavin prenyltransferase: ubiX (ECO26_3299), ECO26_3808; vanillate/4-hydroxybenzoate decarboxylase subunit D: ECO26_3806.
Formate <=> CO2. Formate + NAD+ <=> H+ + CO2 + NADH (R00519, EC 1.17.1.9). Catalysed by formate dehydrogenase major subunit: fdoG (ECO26_4692); formate dehydrogenase iron-sulfur subunit: fdoH (ECO26_4693); formate dehydrogenase subunit gamma: fdoI (ECO26_4694).
S-(Hydroxymethyl)glutathione <=> S-Formylglutathione. S-(Hydroxymethyl)glutathione + NAD+ <=> S-Formylglutathione + NADH + H+ (R06983, EC 1.1.1.284). Catalysed by S-(hydroxymethyl)glutathione dehydrogenase / alcohol dehydrogenase: frmA (ECO26_0392).
S-Formylglutathione <=> Formate. S-Formylglutathione + H2O <=> Formate + Glutathione (R00527, EC 3.1.2.12). Catalysed by S-formylglutathione hydrolase: frmB (ECO26_0391), yeiG (ECO26_3066).
D-Gluconic acid <=> 6-Phospho-D-gluconate. ATP + D-Gluconic acid <=> ADP + 6-Phospho-D-gluconate (R01737, EC 2.7.1.12). Catalysed by gluconokinase: gntK (ECO26_4526).
D-Gluconic acid <=> 2-Keto-D-gluconic acid. D-Gluconic acid + NADP+ <=> 2-Keto-D-gluconic acid + NADPH + H+ (R01739, EC 1.1.1.215). Catalysed by glyoxylate/hydroxypyruvate/2-ketogluconate reductase: tiaE.
2-Dehydro-3-deoxy-D-gluconate <=> (4S)-4,6-Dihydroxy-2,5-dioxohexanoate. 2-Dehydro-3-deoxy-D-gluconate + NAD+ <=> (4S)-4,6-Dihydroxy-2,5-dioxohexanoate + NADH + H+ (R01542, EC 1.1.1.127). Catalysed by 2-dehydro-3-deoxy-D-gluconate 5-dehydrogenase: kduD (ECO26_3915).
L-Aspartate 4-semialdehyde <=> (2S,4S)-4-Hydroxy-2,3,4,5-tetrahydrodipicolinate. L-Aspartate 4-semialdehyde + Pyruvate <=> (2S,4S)-4-Hydroxy-2,3,4,5-tetrahydrodipicolinate + H2O (R10147, EC 4.3.3.7). Catalysed by 4-hydroxy-tetrahydrodipicolinate synthase: dapA (ECO26_3524).
2-Oxohept-3-enedioate <=> 2,4-Dihydroxyhept-2-enedioate. 2-Oxohept-3-enedioate + H2O <=> 2,4-Dihydroxyhept-2-enedioate (R04132, EC 4.2.1.-). Catalysed by 2-oxo-hept-3-ene-1,7-dioate hydratase: hpaH (ECO26_5553).
3-Hydroxypimeloyl-CoA <=> 3-Oxopimeloyl-CoA. 3-Hydroxypimeloyl-CoA + NAD+ <=> 3-Oxopimeloyl-CoA + NADH + H+ (R05305, EC 1.1.1.35). Catalysed by 3-hydroxyacyl-CoA dehydrogenase / enoyl-CoA hydratase / 3-hydroxybutyryl-CoA epimerase: yfcX; 3-hydroxyacyl-CoA dehydrogenase / enoyl-CoA hydratase / 3-hydroxybutyryl-CoA epimerase / enoyl-CoA isomerase: fadB.
3-Oxopimeloyl-CoA <=> Glutaryl-CoA. 3-Oxopimeloyl-CoA + CoA <=> Glutaryl-CoA + Acetyl-CoA (R05586, EC 2.3.1.16). Catalysed by acetyl-CoA acyltransferase: yfcY, fadA.
Xanthine <=> Urate. Xanthine + NAD+ + H2O <=> Urate + NADH + H+ (R02103, EC 1.17.1.4). Catalysed by xanthine dehydrogenase molybdenum-binding subunit: xdhA (ECO26_3955); xanthine dehydrogenase YagR molybdenum-binding subunit: yagR (ECO26_0319); xanthine dehydrogenase YagS FAD-binding subunit: yagS (ECO26_0320); xanthine dehydrogenase FAD-binding subunit: xdhB (ECO26_3956); xanthine dehydrogenase iron-sulfur-binding subunit: xdhC (ECO26_3957); xanthine dehydrogenase YagT iron-sulfur-binding subunit: yagT (ECO26_0321).
5-Hydroxyisourate <=> 5-Hydroxy-2-oxo-4-ureido-2,5-dihydro-1H-imidazole-5-carboxylate. 5-Hydroxyisourate + H2O <=> 5-Hydroxy-2-oxo-4-ureido-2,5-dihydro-1H-imidazole-5-carboxylate (R06601, EC 3.5.2.17). Catalysed by 5-hydroxyisourate hydrolase: yedX (ECO26_2854).
(S)-Allantoin <=> Allantoate. (S)-Allantoin + H2O <=> Allantoate (R02425, EC 3.5.2.5). Catalysed by allantoinase: allB (ECO26_0544).
Urea <=> HCO3- + Ammonia. Urea + 2 H2O <=> HCO3- + 2 Ammonia (R13420, EC 3.5.1.5). Catalysed by urease subunit alpha: ECO26_1282; urease subunit beta: ECO26_1281; urease subunit gamma: ECO26_1280.
Ammonia <=> L-Glutamine. ATP + L-Glutamate + Ammonia <=> ADP + Orthophosphate + L-Glutamine (R00253, EC 6.3.1.2). Catalysed by glutamine synthetase: glnA (ECO26_4720).
(S)-Ureidoglycolate <=> Oxalureate. (S)-Ureidoglycolate + NAD+ <=> Oxalureate + NADH + H+ (R02935, EC 1.1.1.350). Catalysed by ureidoglycolate dehydrogenase (NAD+): allD (ECO26_0550).
(S)-Ureidoglycolate <=> Oxalureate. (S)-Ureidoglycolate + NADP+ <=> Oxalureate + NADPH + H+ (R02936, EC 1.1.1.154). Catalysed by ureidoglycolate dehydrogenase (NAD+): allD.
Allantoate <=> (S)-Ureidoglycine. Allantoate + H2O <=> (S)-Ureidoglycine + Ammonia + CO2 (R02423, EC 3.5.3.9). Catalysed by allantoate deiminase: allC (ECO26_0549).
(S)-Ureidoglycine <=> (S)-Ureidoglycolate. (S)-Ureidoglycine + H2O <=> (S)-Ureidoglycolate + Ammonia (R05554, EC 3.5.3.26). Catalysed by (S)-ureidoglycine aminohydrolase: ylbA (ECO26_0548).
Dimethyl sulfide <=> Dimethyl sulfoxide. Dimethyl sulfide + Menaquinone + H2O <=> Dimethyl sulfoxide + Menaquinol (R09501, EC 1.8.5.3). Catalysed by anaerobic dimethyl sulfoxide reductase subunit A: dmsA (ECO26_1020); anaerobic dimethyl sulfoxide reductase subunit B: dmsB (ECO26_1021); anaerobic dimethyl sulfoxide reductase subunit C: dmsC (ECO26_1022).
3'-Phosphoadenylyl sulfate <=> Adenylyl sulfate. 3'-Phosphoadenylyl sulfate + H2O <=> Adenylyl sulfate + Orthophosphate (R00508, EC 3.1.3.7). Catalysed by 3'(2'), 5'-bisphosphate nucleotidase: cysQ (ECO26_5384).
O-Succinyl-L-homoserine + Hydrogen sulfide <=> L-Homocysteine + Succinate (R01288, EC 2.5.1.48). Catalysed by cystathionine gamma-synthase: metB (ECO26_4645).
Thiosulfate <=> Sulfite. Thiosulfate + Cyanide ion <=> Sulfite + Thiocyanate (R01931, EC 2.8.1.1). Catalysed by thiosulfate/3-mercaptopyruvate sulfurtransferase: sseA (ECO26_3568); thiosulfate sulfurtransferase: glpE (ECO26_4512); thiosulfate sulfurtransferase: pspE (ECO26_1875).
Thiosulfate <=> Hydrogen sulfide. Thiosulfate + Menaquinol <=> Sulfite + Hydrogen sulfide + Menaquinone (R10149, EC 1.8.5.5). Catalysed by thiosulfate reductase cytochrome b subunit: ydhU (ECO26_2398).
Carbamoyl phosphate <=> Ammonia + CO2. ATP + Ammonia + HCO3- <=> ADP + Carbamoyl phosphate + H2O (R00150, EC 2.7.2.2). Catalysed by carbamate kinase: yahI (ECO26_0357), ybcF (ECO26_0554), yqeA (ECO26_3963).
D-Glucose 1-phosphate <=> UDP-glucose. UTP + D-Glucose 1-phosphate <=> Diphosphate + UDP-glucose (R00289, EC 2.7.7.9). Catalysed by UTP--glucose-1-phosphate uridylyltransferase: galU (ECO26_1748), galF (ECO26_2953).
UDP-glucose <=> UDP-glucuronate. UDP-glucose + H2O + 2 NAD+ <=> UDP-glucuronate + 2 NADH + 2 H+ (R00286, EC 1.1.1.22). Catalysed by UDPglucose 6-dehydrogenase: ugd (ECO26_2939).
O-Phospho-L-serine <=> L-Serine. O-Phospho-L-serine + H2O <=> L-Serine + Orthophosphate (R00582, EC 3.1.3.3). Catalysed by phosphoserine phosphatase: serB (ECO26_5594).
(R)-Lactate <=> Pyruvate. (R)-Lactate + NAD+ <=> Pyruvate + NADH + H+ (R00704, EC 1.1.1.28). Catalysed by D-lactate dehydrogenase (quinone): dld (ECO26_3046); D-lactate dehydrogenase: ldhA (ECO26_1984).
Ethanol <=> Acetaldehyde. Ethanol + NADP+ <=> Acetaldehyde + NADPH + H+ (R00746, EC 1.1.1.2). Catalysed by alcohol/geraniol dehydrogenase (NADP+): yjgB (ECO26_5434); alcohol dehydrogenase (NADP+): yahK (ECO26_0364).
Ethanol <=> Acetaldehyde. Ethanol + NAD+ <=> Acetaldehyde + NADH + H+ (R00754, EC 1.1.1.1). Catalysed by alcohol dehydrogenase: ECO26_4684; S-(hydroxymethyl)glutathione dehydrogenase / alcohol dehydrogenase: frmA; alcohol dehydrogenase: eutG (ECO26_3496); acetaldehyde dehydrogenase / alcohol dehydrogenase: adhE; alcohol dehydrogenase, propanol-preferring: adhP (ECO26_2076); alcohol dehydrogenase: ECO26_4684, yiaY (ECO26_5012).
D-Fructose 1-phosphate <=> Glycerone phosphate. D-Fructose 1-phosphate <=> Glycerone phosphate + D-Glyceraldehyde (R02568, EC 4.1.2.13). Catalysed by fructose-bisphosphate aldolase, class II: fbaA; fructose-bisphosphate aldolase, class I: fbaB.
D-Glucose 1-phosphate <=> alpha-D-Glucose. D-Glucose 1-phosphate + H2O <=> alpha-D-Glucose + Orthophosphate (R00947, EC 3.1.3.10). Catalysed by glucose-1-phosphatase: agp (ECO26_1557); glucose-1-phosphatase: yihX (ECO26_4705).
alpha-D-Glucose <=> beta-D-Glucose (R01602, EC 5.1.3.3). Catalysed by aldose 1-epimerase: galM (ECO26_0810).
beta-D-Glucose <=> beta-D-Glucose 6-phosphate. ATP + beta-D-Glucose <=> ADP + beta-D-Glucose 6-phosphate (R01600, EC 2.7.1.2). Catalysed by glucokinase: glk (ECO26_3448).
alpha-D-Glucose <=> alpha-D-Glucose 6-phosphate. ATP + alpha-D-Glucose <=> ADP + alpha-D-Glucose 6-phosphate (R01786, EC 2.7.1.2). Catalysed by glucokinase: glk.
D-Glucose 1-phosphate <=> alpha-D-Glucose 6-phosphate (R00959, EC 5.4.2.2). Catalysed by phosphoglucomutase: pgm (ECO26_0753).
Butanal <=> Butanoyl-CoA. Butanal + CoA + NAD+ <=> Butanoyl-CoA + NADH + H+ (R01172, EC 1.2.1.10). Catalysed by acetaldehyde dehydrogenase / alcohol dehydrogenase: adhE; acetaldehyde dehydrogenase: mhpF.
Benzoyl phosphate <=> Benzoate. Benzoyl phosphate + H2O <=> Benzoate + Orthophosphate (R01421, EC 3.6.1.7). Catalysed by acylphosphatase: yccX (ECO26_1095).
D-Glucuronate <=> D-Fructuronate (R01482, EC 5.3.1.12). Catalysed by glucuronate isomerase: uxaC.
Pyridoxine <=> Pyridoxal. Pyridoxine + NADP+ <=> Pyridoxal + NADPH + H+ (R01708, EC 1.1.1.65). Catalysed by pyridoxine 4-dehydrogenase: ydbC (ECO26_2005).
Pyridoxamine <=> Pyridoxal. Pyridoxamine + H2O + Oxygen <=> Pyridoxal + Ammonia + Hydrogen peroxide (R01710, EC 1.4.3.5). Catalysed by pyridoxamine 5'-phosphate oxidase: pdxH (ECO26_2367).
Pyridoxine <=> Pyridoxal. Pyridoxine + Oxygen <=> Pyridoxal + Hydrogen peroxide (R01711, EC 1.4.3.5). Catalysed by pyridoxamine 5'-phosphate oxidase: pdxH.
L-Homoserine <=> O-Phospho-L-homoserine. ATP + L-Homoserine <=> ADP + O-Phospho-L-homoserine (R01771, EC 2.7.1.39). Catalysed by homoserine kinase: thrB (ECO26_0003).
O-Phospho-L-homoserine <=> L-Threonine. O-Phospho-L-homoserine + H2O <=> L-Threonine + Orthophosphate (R01466, EC 4.2.3.1). Catalysed by threonine synthase: thrC (ECO26_0004).
L-Threonine <=> Glycine. L-Threonine <=> Glycine + Acetaldehyde (R00751, EC 4.1.2.48). Catalysed by threonine aldolase: ltaE (ECO26_0997).
L-Homoserine <=> L-Aspartate 4-semialdehyde. L-Homoserine + NAD+ <=> L-Aspartate 4-semialdehyde + NADH + H+ (R01773, EC 1.1.1.3). Catalysed by bifunctional aspartokinase / homoserine dehydrogenase 1: thrA; bifunctional aspartokinase / homoserine dehydrogenase 2: metL.
L-Homoserine <=> L-Aspartate 4-semialdehyde. L-Homoserine + NADP+ <=> L-Aspartate 4-semialdehyde + NADPH + H+ (R01775, EC 1.1.1.3). Catalysed by bifunctional aspartokinase / homoserine dehydrogenase 1: thrA; bifunctional aspartokinase / homoserine dehydrogenase 2: metL.
L-Homoserine <=> O-Succinyl-L-homoserine. Succinyl-CoA + L-Homoserine <=> CoA + O-Succinyl-L-homoserine (R01777, EC 2.3.1.46). Catalysed by homoserine O-succinyltransferase/O-acetyltransferase: metA (ECO26_5117).
Pectin <=> Pectate. Pectin + n H2O <=> n Methanol + Pectate (R02362, EC 3.1.1.11). Catalysed by pectinesterase: ybhC (ECO26_0826).
L-Rhamnose <=> L-Rhamnulose (R02437, EC 5.3.1.14). Catalysed by L-rhamnose isomerase: rhaA (ECO26_4682).
L-Rhamnulose <=> L-Rhamnulose 1-phosphate. ATP + L-Rhamnulose <=> ADP + L-Rhamnulose 1-phosphate (R03014, EC 2.7.1.5). Catalysed by rhamnulokinase: rhaB (ECO26_4681).
L-Rhamnulose 1-phosphate <=> (S)-Lactaldehyde + Glycerone phosphate. L-Rhamnulose 1-phosphate <=> Glycerone phosphate + (S)-Lactaldehyde (R02263, EC 4.1.2.19). Catalysed by rhamnulose-1-phosphate aldolase: rhaD (ECO26_4683).
(S)-Lactaldehyde <=> (S)-Lactate. (S)-Lactaldehyde + NAD+ + H2O <=> (S)-Lactate + NADH + H+ (R01446, EC 1.2.1.22). Catalysed by lactaldehyde dehydrogenase / glycolaldehyde dehydrogenase: aldA.
D-Mannonate <=> D-Fructuronate. D-Mannonate + NAD+ <=> D-Fructuronate + NADH + H+ (R02454, EC 1.1.1.57). Catalysed by fructuronate reductase: uxuB (ECO26_5519).
Trimethylamine N-oxide <=> Trimethylamine. Trimethylamine + 2 Ferricytochrome c + H2O <=> Trimethylamine N-oxide + 2 Ferrocytochrome c + 2 H+ (R02560, EC 1.7.2.3). Catalysed by trimethylamine-N-oxide reductase (cytochrome c): torA (ECO26_1552); trimethylamine-N-oxide reductase (cytochrome c): torZ (ECO26_2724).
4-Hydroxyphenylacetate <=> 3,4-Dihydroxyphenylacetate. 4-Hydroxyphenylacetate + Oxygen + NADH + H+ <=> 3,4-Dihydroxyphenylacetate + NAD+ + H2O (R02698, EC 1.14.14.9). Catalysed by 4-hydroxyphenylacetate 3-monooxygenase: hpaB (ECO26_5549); flavin reductase (NADH): hpaC (ECO26_5548).
N-Succinyl-LL-2,6-diaminoheptanedioate <=> LL-2,6-Diaminoheptanedioate. N-Succinyl-LL-2,6-diaminoheptanedioate + H2O <=> Succinate + LL-2,6-Diaminoheptanedioate (R02734, EC 3.5.1.18). Catalysed by succinyl-diaminopimelate desuccinylase: dapE (ECO26_3515).
LL-2,6-Diaminoheptanedioate <=> meso-2,6-Diaminoheptanedioate (R02735, EC 5.1.1.7). Catalysed by diaminopimelate epimerase: dapF (ECO26_4777).
meso-2,6-Diaminoheptanedioate <=> L-Lysine. meso-2,6-Diaminoheptanedioate <=> L-Lysine + CO2 (R00451, EC 4.1.1.20). Catalysed by diaminopimelate decarboxylase: lysA (ECO26_3911).
Oxamate + Carbamoyl phosphate <=> Oxalureate. Carbamoyl phosphate + Oxamate <=> Orthophosphate + Oxalureate (R02937, EC 2.1.3.5). Catalysed by oxamate carbamoyltransferase subunit AllF: fdrA (ECO26_0551); oxamate carbamoyltransferase subunit AllG: ylbE (ECO26_0552); oxamate carbamoyltransferase subunit AllH: ylbF (ECO26_0553).
L-Fucose <=> L-Fuculose (R03163, EC 5.3.1.25, 5.3.1.3). Catalysed by L-fucose/D-arabinose isomerase: fucI (ECO26_3872).
L-Fuculose <=> L-Fuculose 1-phosphate. ATP + L-Fuculose <=> ADP + L-Fuculose 1-phosphate (R03241, EC 2.7.1.51). Catalysed by L-fuculokinase: fucK (ECO26_3873).
L-Fuculose 1-phosphate <=> (S)-Lactaldehyde + Glycerone phosphate. L-Fuculose 1-phosphate <=> Glycerone phosphate + (S)-Lactaldehyde (R02262, EC 4.1.2.17). Catalysed by L-fuculose-phosphate aldolase: fucA (ECO26_3870).
D-Fructose <=> D-Fructose 1-phosphate. Protein N(pi)-phospho-L-histidine + D-Fructose <=> Protein histidine + D-Fructose 1-phosphate (R03232, EC 2.7.1.202). Catalysed by fructose PTS system EIIBC or EIIC component: fruA (ECO26_3079).
D-Allose 6-phosphate <=> D-Allulose 6-phosphate (R09030, EC 5.3.1.6). Catalysed by ribose 5-phosphate isomerase B: ECO26_5203.
Geraniol <=> Geranial. Geraniol + NADP+ <=> Geranial + NADPH + H+ (R03581, EC 1.1.1.183). Catalysed by alcohol/geraniol dehydrogenase (NADP+): yjgB.
7-Methyl-3-oxo-6-octenoyl-CoA <=> 5-Methylhex-4-enoyl-CoA + Acetyl-CoA. 7-Methyl-3-oxo-6-octenoyl-CoA + CoA <=> 5-Methylhex-4-enoyl-CoA + Acetyl-CoA (R08091, EC 2.3.1.16). Catalysed by acetyl-CoA acyltransferase: yfcY, fadA.
(2E)-5-Methylhexa-2,4-dienoyl-CoA <=> 3-Hydroxy-5-methylhex-4-enoyl-CoA. (2E)-5-Methylhexa-2,4-dienoyl-CoA + H2O <=> 3-Hydroxy-5-methylhex-4-enoyl-CoA (R08093, EC 4.2.1.17). Catalysed by enoyl-CoA hydratase: paaF; 3-hydroxyacyl-CoA dehydrogenase / enoyl-CoA hydratase / 3-hydroxybutyryl-CoA epimerase: yfcX; 3-hydroxyacyl-CoA dehydrogenase / enoyl-CoA hydratase / 3-hydroxybutyryl-CoA epimerase / enoyl-CoA isomerase: fadB.
3-Hydroxy-5-methylhex-4-enoyl-CoA <=> 5-Methyl-3-oxo-4-hexenoyl-CoA. 3-Hydroxy-5-methylhex-4-enoyl-CoA + NAD+ <=> 5-Methyl-3-oxo-4-hexenoyl-CoA + NADH + H+ (R08094, EC 1.1.1.35). Catalysed by 3-hydroxyacyl-CoA dehydrogenase / enoyl-CoA hydratase / 3-hydroxybutyryl-CoA epimerase: yfcX; 3-hydroxyacyl-CoA dehydrogenase / enoyl-CoA hydratase / 3-hydroxybutyryl-CoA epimerase / enoyl-CoA isomerase: fadB.
5-Methyl-3-oxo-4-hexenoyl-CoA <=> 3-Methylcrotonyl-CoA. 5-Methyl-3-oxo-4-hexenoyl-CoA + CoA <=> 3-Methylcrotonyl-CoA + Acetyl-CoA (R08095, EC 2.3.1.16). Catalysed by acetyl-CoA acyltransferase: yfcY, fadA.
O-Phospho-L-serine <=> 3-Phosphonooxypyruvate. O-Phospho-L-serine + 2-Oxoglutarate <=> 3-Phosphonooxypyruvate + L-Glutamate (R04173, EC 2.6.1.52). Catalysed by phosphoserine aminotransferase: serC (ECO26_1033).
2,3,4,5-Tetrahydrodipicolinate <=> (2S,4S)-4-Hydroxy-2,3,4,5-tetrahydrodipicolinate. 2,3,4,5-Tetrahydrodipicolinate + NAD+ + H2O <=> (2S,4S)-4-Hydroxy-2,3,4,5-tetrahydrodipicolinate + NADH + H+ (R04198, EC 1.17.1.8). Catalysed by 4-hydroxy-tetrahydrodipicolinate reductase: dapB (ECO26_0031).
2,3,4,5-Tetrahydrodipicolinate <=> (2S,4S)-4-Hydroxy-2,3,4,5-tetrahydrodipicolinate. 2,3,4,5-Tetrahydrodipicolinate + NADP+ + H2O <=> (2S,4S)-4-Hydroxy-2,3,4,5-tetrahydrodipicolinate + NADPH + H+ (R04199, EC 1.17.1.8). Catalysed by 4-hydroxy-tetrahydrodipicolinate reductase: dapB.
Protoanemonin <=> cis-Acetylacrylate. Protoanemonin + H2O <=> cis-Acetylacrylate (R05510, EC 3.1.1.45). Catalysed by carboxymethylenebutenolidase: yghX (ECO26_4107), ysgA (ECO26_4755).
2,3,4,5-Tetrahydrodipicolinate <=> N-Succinyl-2-L-amino-6-oxoheptanedioate. Succinyl-CoA + 2,3,4,5-Tetrahydrodipicolinate + H2O <=> CoA + N-Succinyl-2-L-amino-6-oxoheptanedioate (R04365, EC 2.3.1.117). Catalysed by 2,3,4,5-tetrahydropyridine-2,6-dicarboxylate N-succinyltransferase: dapD (ECO26_0168).
N-Succinyl-LL-2,6-diaminoheptanedioate <=> N-Succinyl-2-L-amino-6-oxoheptanedioate. N-Succinyl-LL-2,6-diaminoheptanedioate + 2-Oxoglutarate <=> N-Succinyl-2-L-amino-6-oxoheptanedioate + L-Glutamate (R04475, EC 2.6.1.17). Catalysed by acetylornithine/N-succinyldiaminopimelate aminotransferase: argD (ECO26_4448).
cis-4-Carboxymethylenebut-2-en-4-olide <=> 2-Maleylacetate. cis-4-Carboxymethylenebut-2-en-4-olide + H2O <=> 2-Maleylacetate (R03893, EC 3.1.1.45). Catalysed by carboxymethylenebutenolidase: yghX, ysgA.
trans-3-Chloro-2-propene-1-ol <=> trans-3-Chloroallyl aldehyde. trans-3-Chloro-2-propene-1-ol + NAD+ <=> trans-3-Chloroallyl aldehyde + NADH + H+ (R05233, EC 1.1.1.1). Catalysed by alcohol dehydrogenase: ECO26_4684; S-(hydroxymethyl)glutathione dehydrogenase / alcohol dehydrogenase: frmA; acetaldehyde dehydrogenase / alcohol dehydrogenase: adhE; alcohol dehydrogenase, propanol-preferring: adhP; alcohol dehydrogenase: ECO26_4684, yiaY.
cis-3-Chloro-2-propene-1-ol <=> cis-3-Chloroallyl aldehyde. cis-3-Chloro-2-propene-1-ol + NAD+ <=> cis-3-Chloroallyl aldehyde + NADH + H+ (R05234, EC 1.1.1.1). Catalysed by alcohol dehydrogenase: ECO26_4684; S-(hydroxymethyl)glutathione dehydrogenase / alcohol dehydrogenase: frmA; acetaldehyde dehydrogenase / alcohol dehydrogenase: adhE; alcohol dehydrogenase, propanol-preferring: adhP; alcohol dehydrogenase: ECO26_4684, yiaY.
Phenylacetaldehyde <=> Phenylacetic acid. Phenylacetaldehyde + NAD+ + H2O <=> Phenylacetic acid + NADH + H+ (R02536, EC 1.2.1.39). Catalysed by phenylacetaldehyde dehydrogenase: feaB (ECO26_1989).
Benzoylacetyl-CoA <=> Benzoyl-CoA. Benzoylacetyl-CoA + CoA <=> Benzoyl-CoA + Acetyl-CoA (R05506, EC 2.3.1.16). Catalysed by acetyl-CoA acyltransferase: yfcY, fadA.
3-(2,3-Dihydroxyphenyl)propanoate <=> 2-Hydroxy-6-oxonona-2,4-diene-1,9-dioate. 3-(2,3-Dihydroxyphenyl)propanoate + Oxygen <=> 2-Hydroxy-6-oxonona-2,4-diene-1,9-dioate (R04376, EC 1.13.11.16). Catalysed by 2,3-dihydroxyphenylpropionate 1,2-dioxygenase: mhpB.
3-(3-Hydroxyphenyl)propanoic acid <=> 3-(2,3-Dihydroxyphenyl)propanoate. 3-(3-Hydroxyphenyl)propanoic acid + Oxygen + NADH + H+ <=> 3-(2,3-Dihydroxyphenyl)propanoate + H2O + NAD+ (R06786, EC 1.14.13.127). Catalysed by 3-(3-hydroxy-phenyl)propionate hydroxylase: mhpA.
Phenylpropanoate <=> cis-3-(Carboxy-ethyl)-3,5-cyclo-hexadiene-1,2-diol. Phenylpropanoate + Oxygen + NADH + H+ <=> cis-3-(Carboxy-ethyl)-3,5-cyclo-hexadiene-1,2-diol + NAD+ (R06782, EC 1.14.12.19). Catalysed by 3-phenylpropionate/trans-cinnamate dioxygenase ferredoxin reductase component: hcaD; 3-phenylpropionate/trans-cinnamate dioxygenase subunit alpha: hcaE; 3-phenylpropionate/trans-cinnamate dioxygenase subunit beta: hcaF; 3-phenylpropionate/trans-cinnamate dioxygenase ferredoxin component: hcaC.
cis-3-(Carboxy-ethyl)-3,5-cyclo-hexadiene-1,2-diol <=> 3-(2,3-Dihydroxyphenyl)propanoate. cis-3-(Carboxy-ethyl)-3,5-cyclo-hexadiene-1,2-diol + NAD+ <=> 3-(2,3-Dihydroxyphenyl)propanoate + NADH + H+ (R06784, EC 1.3.1.87). Catalysed by 2,3-dihydroxy-2,3-dihydrophenylpropionate dehydrogenase: hcaB.
cis-2-Chloro-4-carboxymethylenebut-2-en-1,4-olide <=> 2-Chloromaleylacetate. cis-2-Chloro-4-carboxymethylenebut-2-en-1,4-olide + H2O <=> 2-Chloromaleylacetate (R05511, EC 3.1.1.45). Catalysed by carboxymethylenebutenolidase: yghX, ysgA.
trans-4-Carboxymethylenebut-2-en-4-olide <=> 2-Maleylacetate. trans-4-Carboxymethylenebut-2-en-4-olide + H2O <=> 2-Maleylacetate (R06838, EC 3.1.1.45). Catalysed by carboxymethylenebutenolidase: yghX, ysgA.
D-Mannonate <=> 2-Dehydro-3-deoxy-D-gluconate. D-Mannonate <=> 2-Dehydro-3-deoxy-D-gluconate + H2O (R05606, EC 4.2.1.8). Catalysed by mannonate dehydratase: uxuA (ECO26_5518); mannonate dehydratase: rspA (ECO26_2283).
2,5-Dichloro-carboxymethylenebut-2-en-4-olide <=> 2,5-Dichloro-4-oxohex-2-enedioate. 2,5-Dichloro-carboxymethylenebut-2-en-4-olide + H2O <=> 2,5-Dichloro-4-oxohex-2-enedioate (R06835, EC 3.1.1.45). Catalysed by carboxymethylenebutenolidase: yghX, ysgA.
1-Hydroxymethylnaphthalene <=> 1-Naphthaldehyde. 1-Hydroxymethylnaphthalene + NAD+ <=> 1-Naphthaldehyde + NADH + H+ (R06917, EC 1.1.1.1). Catalysed by alcohol dehydrogenase: ECO26_4684; S-(hydroxymethyl)glutathione dehydrogenase / alcohol dehydrogenase: frmA; acetaldehyde dehydrogenase / alcohol dehydrogenase: adhE; alcohol dehydrogenase, propanol-preferring: adhP; alcohol dehydrogenase: ECO26_4684, yiaY.
(2-Naphthyl)methanol <=> 2-Naphthaldehyde. (2-Naphthyl)methanol + NAD+ <=> 2-Naphthaldehyde + NADH + H+ (R06927, EC 1.1.1.1). Catalysed by alcohol dehydrogenase: ECO26_4684; S-(hydroxymethyl)glutathione dehydrogenase / alcohol dehydrogenase: frmA; acetaldehyde dehydrogenase / alcohol dehydrogenase: adhE; alcohol dehydrogenase, propanol-preferring: adhP; alcohol dehydrogenase: ECO26_4684, yiaY.
Trinitrotoluene <=> 4-Hydroxylamino-2,6-dinitrotoluene. Trinitrotoluene + 2 NADPH + 2 H+ <=> 4-Hydroxylamino-2,6-dinitrotoluene + 2 NADP+ + H2O (R08014, EC 1.-.-.-). Catalysed by nitroreductase: nfsA (ECO26_0978); nitroreductase / dihydropteridine reductase: nfnB (ECO26_0650); N-ethylmaleimide reductase: nemA (ECO26_2379).
2,4-Diamino-6-nitrotoluene <=> 2,4-Diamino-6-hydroxylaminotoluene (R08034, EC 1.12.99.6). Catalysed by hydrogenase large subunit: hyaB (ECO26_1528), hybC (ECO26_4102); hydrogenase small subunit: hyaA (ECO26_1527), hybO (ECO26_4105).
Trinitrotoluene <=> 4-Hydroxylamino-2,6-dinitrotoluene. Trinitrotoluene + 2 NADH + 2 H+ <=> 4-Hydroxylamino-2,6-dinitrotoluene + 2 NAD+ + H2O (R08017, EC 1.-.-.-). Catalysed by nitroreductase: nfsA; nitroreductase / dihydropteridine reductase: nfnB; N-ethylmaleimide reductase: nemA.
Trinitrotoluene <=> 2-Hydroxylamino-4,6-dinitrotoluene. Trinitrotoluene + 2 NADH + 2 H+ <=> 2-Hydroxylamino-4,6-dinitrotoluene + 2 NAD+ + H2O (R08042, EC 1.-.-.-). Catalysed by nitroreductase: nfsA; nitroreductase / dihydropteridine reductase: nfnB; N-ethylmaleimide reductase: nemA.
Nerol <=> cis-Citral. Nerol + NADP+ <=> cis-Citral + NADPH + H+ (R08083, EC 1.1.1.183). Catalysed by alcohol/geraniol dehydrogenase (NADP+): yjgB.
5-Fluoromuconolactone <=> 2-Maleylacetate. 5-Fluoromuconolactone + H2O <=> 2-Maleylacetate + Hydrofluoric acid (R08120, EC 3.1.1.45). Catalysed by carboxymethylenebutenolidase: yghX, ysgA.
4-Fluoromuconolactone <=> 2-Maleylacetate. 4-Fluoromuconolactone + H2O <=> 2-Maleylacetate + Hydrofluoric acid (R08121, EC 3.1.1.45). Catalysed by carboxymethylenebutenolidase: yghX, ysgA.
2,3,5-Trichlorodienelactone <=> 2,3,5-Trichloromaleylacetate. 2,3,5-Trichlorodienelactone + H2O <=> 2,3,5-Trichloromaleylacetate (R09136, EC 3.1.1.45). Catalysed by carboxymethylenebutenolidase: yghX, ysgA.
3-Chloro-2-methyldienelactone <=> 3-Chloro-2-methylmaleylacetate. 3-Chloro-2-methyldienelactone + H2O <=> 3-Chloro-2-methylmaleylacetate (R09220, EC 3.1.1.45). Catalysed by carboxymethylenebutenolidase: yghX, ysgA.
2-Chloro-5-methyl-cis-dienelactone <=> 2-Chloro-5-methylmaleylacetate. 2-Chloro-5-methyl-cis-dienelactone + H2O <=> 2-Chloro-5-methylmaleylacetate (R09222, EC 3.1.1.45). Catalysed by carboxymethylenebutenolidase: yghX, ysgA.
Methanesulfonic acid <=> Sulfite. Methanesulfonic acid + Reduced FMN + Oxygen <=> FMN + Sulfite + H2O + Formaldehyde (R10206, EC 1.14.14.34, 1.14.14.5). Catalysed by FMN reductase: ssuE (ECO26_1064); alkanesulfonate monooxygenase: ssuD (ECO26_1062).
2-Amino-2-deoxy-D-gluconate <=> D-Glucosaminate-6-phosphate. 2-Amino-2-deoxy-D-gluconate + Protein N(pi)-phospho-L-histidine <=> D-Glucosaminate-6-phosphate + Protein histidine (R10407, EC 2.7.1.203). Catalysed by D-glucosaminate PTS system EIIA component: ECO26_4033; D-glucosaminate PTS system EIIB component: ECO26_4032; D-glucosaminate PTS system EIIC component: ECO26_4031; D-glucosaminate PTS system EIID component: ECO26_4030.
D-Glucosaminate-6-phosphate <=> 2-Dehydro-3-deoxy-6-phospho-D-gluconate. D-Glucosaminate-6-phosphate <=> 2-Dehydro-3-deoxy-6-phospho-D-gluconate + Ammonia (R10408, EC 4.3.1.29). Catalysed by D-glucosaminate-6-phosphate ammonia-lyase: ECO26_4029.
3,24-Dioxocholest-4-en-26-oyl-CoA <=> 3-Oxochol-4-en-24-oyl-CoA. 3,24-Dioxocholest-4-en-26-oyl-CoA + CoA <=> 3-Oxochol-4-en-24-oyl-CoA + Propanoyl-CoA (R13467, EC 2.3.1.16). Catalysed by acetyl-CoA acyltransferase: yfcY, fadA.
3,22-Dioxochol-4-en-24-oyl-CoA <=> 3-Oxopregnene-20-carboxyl-CoA. 3,22-Dioxochol-4-en-24-oyl-CoA + CoA <=> 3-Oxopregnene-20-carboxyl-CoA + Acetyl-CoA (R13471, EC 2.3.1.16). Catalysed by acetyl-CoA acyltransferase: yfcY, fadA.
3-[(3aS,4S,5R,7aS)-5-Hydroxy-7a-methyl-1-oxooctahydro-1H-inden-4-yl]-3-oxopropanoyl-CoA <=> (3aS,4S,5R,7aS)-5-Hydroxy-7a-methyl-1-oxooctahydro-1H-indene-4-carboxyl-CoA + Acetyl-CoA. 3-[(3aS,4S,5R,7aS)-5-Hydroxy-7a-methyl-1-oxooctahydro-1H-inden-4-yl]-3-oxopropanoyl-CoA + CoA <=> (3aS,4S,5R,7aS)-5-Hydroxy-7a-methyl-1-oxooctahydro-1H-indene-4-carboxyl-CoA + Acetyl-CoA (R13479, EC 2.3.1.16). Catalysed by acetyl-CoA acyltransferase: yfcY, fadA.
9-Carboxy-6-methyl-3,7-dioxononanoyl-CoA <=> 7-Carboxy-4-methyl-5-oxoheptanoyl-CoA. 9-Carboxy-6-methyl-3,7-dioxononanoyl-CoA + CoA <=> 7-Carboxy-4-methyl-5-oxoheptanoyl-CoA + Acetyl-CoA (R13483, EC 2.3.1.16). Catalysed by acetyl-CoA acyltransferase: yfcY, fadA.

## Other genes on the map
kduI (ECO26_3916): predicted 5-keto 4-deoxyuronate isomerase [K01815; EC 5.3.1.17]
fucU (ECO26_3874): L-fucose mutarotase [K02431; EC 5.1.3.29]
torC (ECO26_1551): trimethylamine N-oxide reductase I, cytochrome c-type subunit [K03532]
torD (ECO26_1553): chaperone [K03533]
fdx (ECO26_3572): [2Fe-2S] ferredoxin [K04755]
torY (ECO26_2725): TMAO reductase III (TorYZ), cytochrome c-type subunit TorY [K07821]

Name of this pathway: Microbial metabolism in diverse environments - Escherichia coli O26:H11 11368 (EHEC)
KEGG pathway eoj01120

## Modules complete in this genome
Pentose phosphate pathway (Pentose phosphate cycle) (M00004)
Pentose phosphate pathway, oxidative phase, glucose-6P => ribulose-5P (M00006)
Pentose phosphate pathway, non-oxidative phase, fructose-6P => ribose-5P (M00007)
Entner-Doudoroff pathway, glucose-6P => glyceraldehyde-3P + pyruvate (M00008)
Assimilatory sulfate reduction, sulfate => H2S (M00176)
Homoprotocatechuate degradation, homoprotocatechuate => 2-oxohept-3-enedioate (M00533)
Trans-cinnamate degradation, trans-cinnamate => acetyl-CoA (M00545)
Dissimilatory nitrate reduction, nitrate => ammonia (M00530)
Galacturonate degradation, bacteria, galacturonate => pyruvate + glyceraldehyde-3P (M00631)
Phosphate acetyltransferase-acetate kinase pathway, acetyl-CoA => acetate (M00579)
CAM (Crassulacean acid metabolism), dark (M00168)
Phenylacetate degradation, phenylaxetate => acetyl-CoA/succinyl-CoA (M00878)
Lysine degradation, bacteria, L-lysine => succinate (M00956)
Methylcitrate cycle (M00982)
